# Metabolic pathways - Georgenia wutianyii (part 1 of 5)
KEGG pathway gez01100
Organism: Georgenia wutianyii (Prokaryotes > Bacteria > Actinomycetota > Georgenia)
Projected from a reference pathway through KEGG orthologs, so not all of it need apply to this organism.
Only part of this genome's gene assignments is listed here.
Class: Pathway map

## Pentose phosphate pathway (Pentose phosphate cycle) (module M00004, complete in this genome)
(1) beta-D-Glucose 6-phosphate <=> D-Glucono-1,5-lactone 6-phosphate. beta-D-Glucose 6-phosphate + NADP+ <=> D-Glucono-1,5-lactone 6-phosphate + NADPH + H+ (R02736, EC 1.1.1.363, 1.1.1.49). Catalysed by glucose-6-phosphate 1-dehydrogenase: FE251_07950, FE251_09730. Alternatively: beta-D-Glucose 6-phosphate + NAD+ <=> D-Glucono-1,5-lactone 6-phosphate + NADH + H+ (R10907, EC 1.1.1.363, 1.1.1.388). Catalysed by glucose-6-phosphate 1-dehydrogenase: FE251_07950, FE251_09730; NAD+ dependent glucose-6-phosphate dehydrogenase: FE251_10790.
(2) D-Glucono-1,5-lactone 6-phosphate <=> 6-Phospho-D-gluconate. D-Glucono-1,5-lactone 6-phosphate + H2O <=> 6-Phospho-D-gluconate (R02035, EC 3.1.1.31). Catalysed by 6-phosphogluconolactonase: pgl (FE251_07960).
(3) 6-Phospho-D-gluconate <=> D-Ribulose 5-phosphate. 6-Phospho-D-gluconate + NADP+ <=> D-Ribulose 5-phosphate + CO2 + NADPH + H+ (R01528, EC 1.1.1.44). Catalysed by 6-phosphogluconate dehydrogenase: gnd (FE251_00015), gndA (FE251_10185). Alternatively: 6-Phospho-D-gluconate + NAD+ <=> D-Ribulose 5-phosphate + CO2 + NADH + H+ (R10221, EC 1.1.1.343). Catalysed by 6-phosphogluconate dehydrogenase: gnd, gndA.
(4) D-Ribulose 5-phosphate <=> D-Xylulose 5-phosphate (R01529, EC 5.1.3.1). Catalysed by ribulose-phosphate 3-epimerase: rpe (FE251_07245).
(5) From the product of step 3: D-Ribulose 5-phosphate <=> D-Ribose 5-phosphate. D-Ribose 5-phosphate <=> D-Ribulose 5-phosphate (R01056, EC 5.3.1.6). Catalysed by ribose 5-phosphate isomerase B: FE251_04490.
(6) D-Ribose 5-phosphate + D-Xylulose 5-phosphate <=> Sedoheptulose 7-phosphate + D-Glyceraldehyde 3-phosphate. Sedoheptulose 7-phosphate + D-Glyceraldehyde 3-phosphate <=> D-Ribose 5-phosphate + D-Xylulose 5-phosphate (R01641, EC 2.2.1.1). Catalysed by transketolase: FE251_07935.
(7) Sedoheptulose 7-phosphate + D-Glyceraldehyde 3-phosphate <=> D-Erythrose 4-phosphate + D-Fructose 6-phosphate (R08575, EC 2.2.1.2). Catalysed by transaldolase: tal (FE251_07940).
(8) D-Erythrose 4-phosphate + D-Xylulose 5-phosphate <=> D-Fructose 6-phosphate + D-Glyceraldehyde 3-phosphate. D-Fructose 6-phosphate + D-Glyceraldehyde 3-phosphate <=> D-Erythrose 4-phosphate + D-Xylulose 5-phosphate (R01067, EC 2.2.1.1). Catalysed by transketolase: FE251_07935.
(9) D-Fructose 6-phosphate <=> alpha-D-Glucose 6-phosphate. alpha-D-Glucose 6-phosphate <=> D-Fructose 6-phosphate (R13199, EC 5.3.1.9). Catalysed by glucose-6-phosphate isomerase: FE251_07565, FE251_07945.
(10) alpha-D-Glucose 6-phosphate <=> beta-D-Glucose 6-phosphate (R02739, EC 5.1.3.15, 5.3.1.9). Catalysed by glucose-6-phosphate 1-epimerase: FE251_15125; glucose-6-phosphate isomerase: FE251_07565, FE251_07945.

## Citrate cycle (TCA cycle, Krebs cycle) (module M00009, complete in this genome)
(1) Acetyl-CoA + Oxaloacetate <=> Citrate. Citrate + CoA <=> Acetyl-CoA + H2O + Oxaloacetate (R00351, EC 2.3.3.1, 2.3.3.5). Catalysed by citrate synthase: FE251_01760, FE251_02715; 2-methylcitrate synthase: FE251_14005.
(2) Citrate <=> Isocitrate. Citrate <=> cis-Aconitate + H2O (R01325, EC 4.2.1.3). Catalysed by aconitate hydratase: FE251_08630. Then: Isocitrate <=> cis-Aconitate + H2O (R01900, EC 4.2.1.3). Catalysed by aconitate hydratase: FE251_08630. Alternatively: Citrate <=> Isocitrate (R01324, EC 4.2.1.3). Catalysed by aconitate hydratase: FE251_08630.
(3) Isocitrate <=> 2-Oxoglutarate. Isocitrate + NADP+ <=> Oxalosuccinate + NADPH + H+ (R01899, EC 1.1.1.42). Catalysed by isocitrate dehydrogenase: FE251_12655. Then: Oxalosuccinate <=> 2-Oxoglutarate + CO2 (R00268, EC 1.1.1.42). Catalysed by isocitrate dehydrogenase: FE251_12655. Alternatively: Isocitrate + NADP+ <=> 2-Oxoglutarate + CO2 + NADPH + H+ (R00267, EC 1.1.1.42). Catalysed by isocitrate dehydrogenase: FE251_12655.
(4) 2-Oxoglutarate + Enzyme N6-(lipoyl)lysine => [Dihydrolipoyllysine-residue succinyltransferase] S-succinyldihydrolipoyllysine. 2-Oxoglutarate + Thiamin diphosphate <=> 3-Carboxy-1-hydroxypropyl-ThPP + CO2 (R00621, EC 1.2.4.2). Catalysed by multifunctional 2-oxoglutarate metabolism enzyme: FE251_12330. Then: 3-Carboxy-1-hydroxypropyl-ThPP + Enzyme N6-(lipoyl)lysine <=> [Dihydrolipoyllysine-residue succinyltransferase] S-succinyldihydrolipoyllysine + Thiamin diphosphate (R03316, EC 1.2.4.2). Catalysed by multifunctional 2-oxoglutarate metabolism enzyme: FE251_12330. Alternatively: 2-Oxoglutarate + Enzyme N6-(lipoyl)lysine <=> [Dihydrolipoyllysine-residue succinyltransferase] S-succinyldihydrolipoyllysine + CO2 (R01700, EC 1.2.4.2). Catalysed by multifunctional 2-oxoglutarate metabolism enzyme: FE251_12330.
(5) [Dihydrolipoyllysine-residue succinyltransferase] S-succinyldihydrolipoyllysine => Succinyl-CoA + Enzyme N6-(dihydrolipoyl)lysine. Succinyl-CoA + Enzyme N6-(dihydrolipoyl)lysine <=> CoA + [Dihydrolipoyllysine-residue succinyltransferase] S-succinyldihydrolipoyllysine (R02570, EC 2.3.1.61). Catalysed by multifunctional 2-oxoglutarate metabolism enzyme: FE251_12330.
(6) Enzyme N6-(dihydrolipoyl)lysine <=> Enzyme N6-(lipoyl)lysine. Enzyme N6-(dihydrolipoyl)lysine + NAD+ <=> Enzyme N6-(lipoyl)lysine + NADH + H+ (R07618, EC 1.8.1.4). Catalysed by dihydrolipoyl dehydrogenase: lpdA (FE251_08985).
(7) Succinyl-CoA <=> Succinate. ATP + Succinate + CoA <=> ADP + Orthophosphate + Succinyl-CoA (R00405, EC 6.2.1.5). Catalysed by succinyl-CoA synthetase alpha subunit: sucD (FE251_12700); succinyl-CoA synthetase beta subunit: sucC (FE251_12705).
(8) Succinate <=> Fumarate. Quinone + Succinate <=> Hydroquinone + Fumarate (R02164, EC 1.3.5.1). Catalysed by succinate dehydrogenase flavoprotein subunit: FE251_00440, FE251_12575; succinate dehydrogenase iron-sulfur subunit: FE251_12580; succinate dehydrogenase cytochrome b subunit: FE251_12570.
(9) Fumarate <=> (S)-Malate. (S)-Malate <=> Fumarate + H2O (R01082, EC 4.2.1.2). Catalysed by fumarate hydratase, class II: FE251_12890.
(10) (S)-Malate <=> Oxaloacetate. (S)-Malate + NAD+ <=> Oxaloacetate + NADH + H+ (R00342, EC 1.1.1.37). Catalysed by malate dehydrogenase: FE251_12650.

## Valine/isoleucine biosynthesis, pyruvate => valine / 2-oxobutanoate => isoleucine (module M00019, complete in this genome)
(1) Pyruvate <=> (S)-2-Acetolactate. (S)-2-Acetolactate + CO2 <=> 2 Pyruvate (R00226, EC 2.2.1.6). Catalysed by acetolactate synthase I/II/III large subunit: FE251_04425; acetolactate synthase I/III small subunit: ilvN (FE251_04430).
(2) (S)-2-Acetolactate <=> 3-Hydroxy-3-methyl-2-oxobutanoic acid (R05071, EC 1.1.1.86). Catalysed by ketol-acid reductoisomerase: ilvC (FE251_04435).
(3) 3-Hydroxy-3-methyl-2-oxobutanoic acid => (R)-2,3-Dihydroxy-3-methylbutanoate. (R)-2,3-Dihydroxy-3-methylbutanoate + NADP+ <=> 3-Hydroxy-3-methyl-2-oxobutanoic acid + NADPH + H+ (R04440, EC 1.1.1.86). Catalysed by ketol-acid reductoisomerase: ilvC.
  Alternative to steps 2-3: (S)-2-Acetolactate => (R)-2,3-Dihydroxy-3-methylbutanoate. (R)-2,3-Dihydroxy-3-methylbutanoate + NADP+ <=> (S)-2-Acetolactate + NADPH + H+ (R04439, EC 1.1.1.86). Catalysed by ketol-acid reductoisomerase: ilvC.
(4) (R)-2,3-Dihydroxy-3-methylbutanoate <=> 3-Methyl-2-oxobutanoic acid. (R)-2,3-Dihydroxy-3-methylbutanoate <=> 3-Methyl-2-oxobutanoic acid + H2O (R04441, EC 4.2.1.9). Catalysed by dihydroxy-acid dehydratase: ilvD (FE251_04415).
(5) 3-Methyl-2-oxobutanoic acid <=> L-Valine. L-Valine + 2-Oxoglutarate <=> 3-Methyl-2-oxobutanoic acid + L-Glutamate (R01214, EC 2.6.1.42). Catalysed by branched-chain amino acid aminotransferase: FE251_04460, FE251_08495.
(6) New starting compound: 2-Oxobutanoate <=> (S)-2-Aceto-2-hydroxybutanoate. Pyruvate + 2-Oxobutanoate <=> (S)-2-Aceto-2-hydroxybutanoate + CO2 (R08648, EC 2.2.1.6). Catalysed by acetolactate synthase I/II/III large subunit: FE251_04425; acetolactate synthase I/III small subunit: ilvN.
(7) (S)-2-Aceto-2-hydroxybutanoate <=> (R)-3-Hydroxy-3-methyl-2-oxopentanoate (R05069, EC 1.1.1.86). Catalysed by ketol-acid reductoisomerase: ilvC.
(8) (R)-3-Hydroxy-3-methyl-2-oxopentanoate => (R)-2,3-Dihydroxy-3-methylpentanoate. (R)-2,3-Dihydroxy-3-methylpentanoate + NADP+ <=> (R)-3-Hydroxy-3-methyl-2-oxopentanoate + NADPH + H+ (R05068, EC 1.1.1.86). Catalysed by ketol-acid reductoisomerase: ilvC.
(9) (R)-2,3-Dihydroxy-3-methylpentanoate <=> (S)-3-Methyl-2-oxopentanoic acid. (R)-2,3-Dihydroxy-3-methylpentanoate <=> (S)-3-Methyl-2-oxopentanoic acid + H2O (R05070, EC 4.2.1.9). Catalysed by dihydroxy-acid dehydratase: ilvD.
(10) (S)-3-Methyl-2-oxopentanoic acid <=> L-Isoleucine. L-Isoleucine + 2-Oxoglutarate <=> (S)-3-Methyl-2-oxopentanoic acid + L-Glutamate (R02199, EC 2.6.1.42). Catalysed by branched-chain amino acid aminotransferase: FE251_04460, FE251_08495.

## De novo purine biosynthesis, PRPP + glutamine => IMP (module M00048, complete in this genome)
(1) 5-Phospho-alpha-D-ribose 1-diphosphate + L-Glutamine <=> 5-Phosphoribosylamine. 5-Phosphoribosylamine + Diphosphate + L-Glutamate <=> L-Glutamine + 5-Phospho-alpha-D-ribose 1-diphosphate + H2O (R01072, EC 2.4.2.14). Catalysed by amidophosphoribosyltransferase: FE251_14270.
(2) 5-Phosphoribosylamine <=> 5'-Phosphoribosylglycinamide. ATP + 5-Phosphoribosylamine + Glycine <=> ADP + Orthophosphate + 5'-Phosphoribosylglycinamide (R04144, EC 6.3.4.13). Catalysed by phosphoribosylamine---glycine ligase: purD (FE251_14365).
(3) 5'-Phosphoribosylglycinamide <=> 5'-Phosphoribosyl-N-formylglycinamide. 10-Formyltetrahydrofolate + 5'-Phosphoribosylglycinamide <=> Tetrahydrofolate + 5'-Phosphoribosyl-N-formylglycinamide (R04325, EC 2.1.2.2). Catalysed by phosphoribosylglycinamide formyltransferase 1: FE251_12680.
(4) 5'-Phosphoribosyl-N-formylglycinamide <=> 2-(Formamido)-N1-(5'-phosphoribosyl)acetamidine. ATP + 5'-Phosphoribosyl-N-formylglycinamide + L-Glutamine + H2O <=> ADP + Orthophosphate + 2-(Formamido)-N1-(5'-phosphoribosyl)acetamidine + L-Glutamate (R04463, EC 6.3.5.3). Catalysed by phosphoribosylformylglycinamidine synthase subunit PurS: purS (FE251_14355); phosphoribosylformylglycinamidine synthase subunit PurQ / glutaminase: purQ (FE251_14350); phosphoribosylformylglycinamidine synthase subunit PurL: purL (FE251_14305).
(5) 2-(Formamido)-N1-(5'-phosphoribosyl)acetamidine <=> Aminoimidazole ribotide. ATP + 2-(Formamido)-N1-(5'-phosphoribosyl)acetamidine <=> ADP + Orthophosphate + Aminoimidazole ribotide (R04208, EC 6.3.3.1). Catalysed by phosphoribosylformylglycinamidine cyclo-ligase: FE251_14265.
(6) Aminoimidazole ribotide <=> 5-Carboxyamino-1-(5-phospho-D-ribosyl)imidazole. ATP + Aminoimidazole ribotide + HCO3- <=> ADP + Orthophosphate + 5-Carboxyamino-1-(5-phospho-D-ribosyl)imidazole (R07404, EC 6.3.4.18). Catalysed by 5-(carboxyamino)imidazole ribonucleotide synthase: FE251_02815.
(7) 5-Carboxyamino-1-(5-phospho-D-ribosyl)imidazole <=> 1-(5-Phospho-D-ribosyl)-5-amino-4-imidazolecarboxylate (R07405, EC 5.4.99.18). Catalysed by 5-(carboxyamino)imidazole ribonucleotide mutase: purE (FE251_02820).
(8) 1-(5-Phospho-D-ribosyl)-5-amino-4-imidazolecarboxylate <=> 1-(5'-Phosphoribosyl)-5-amino-4-(N-succinocarboxamide)-imidazole. ATP + 1-(5-Phospho-D-ribosyl)-5-amino-4-imidazolecarboxylate + L-Aspartate <=> ADP + Orthophosphate + 1-(5'-Phosphoribosyl)-5-amino-4-(N-succinocarboxamide)-imidazole (R04591, EC 6.3.2.6). Catalysed by phosphoribosylaminoimidazole-succinocarboxamide synthase: FE251_14360.
(9) 1-(5'-Phosphoribosyl)-5-amino-4-(N-succinocarboxamide)-imidazole <=> 1-(5'-Phosphoribosyl)-5-amino-4-imidazolecarboxamide. 1-(5'-Phosphoribosyl)-5-amino-4-(N-succinocarboxamide)-imidazole <=> Fumarate + 1-(5'-Phosphoribosyl)-5-amino-4-imidazolecarboxamide (R04559, EC 4.3.2.2). Catalysed by adenylosuccinate lyase: purB (FE251_15000).
(10) 1-(5'-Phosphoribosyl)-5-amino-4-imidazolecarboxamide <=> 1-(5'-Phosphoribosyl)-5-formamido-4-imidazolecarboxamide. 10-Formyltetrahydrofolate + 1-(5'-Phosphoribosyl)-5-amino-4-imidazolecarboxamide <=> Tetrahydrofolate + 1-(5'-Phosphoribosyl)-5-formamido-4-imidazolecarboxamide (R04560, EC 2.1.2.3). Catalysed by phosphoribosylaminoimidazolecarboxamide formyltransferase / IMP cyclohydrolase: purH (FE251_12675).
(11) 1-(5'-Phosphoribosyl)-5-formamido-4-imidazolecarboxamide <=> IMP. IMP + H2O <=> 1-(5'-Phosphoribosyl)-5-formamido-4-imidazolecarboxamide (R01127, EC 3.5.4.10). Catalysed by phosphoribosylaminoimidazolecarboxamide formyltransferase / IMP cyclohydrolase: purH.

## Glycolysis (Embden-Meyerhof pathway), glucose => pyruvate (module M00001, complete in this genome)
(1) alpha-D-Glucose <=> alpha-D-Glucose 6-phosphate. ATP + alpha-D-Glucose <=> ADP + alpha-D-Glucose 6-phosphate (R01786, EC 2.7.1.2). Catalysed by glucokinase: FE251_03465, FE251_08850. Alternatively: Polyphosphate + alpha-D-Glucose <=> Polyphosphate + alpha-D-Glucose 6-phosphate (R02189, EC 2.7.1.63). Catalysed by polyphosphate glucokinase: FE251_06035, FE251_13035.
(2) alpha-D-Glucose 6-phosphate <=> D-Fructose 6-phosphate. Reaction R13199 (FE251_07565, FE251_07945), as in step 9 of module M00004.
(3) D-Fructose 6-phosphate <=> D-Fructose 1,6-bisphosphate. ATP + D-Fructose 6-phosphate <=> ADP + D-Fructose 1,6-bisphosphate (R00756, EC 2.7.1.11). Catalysed by ATP-dependent phosphofructokinase / diphosphate-dependent phosphofructokinase: FE251_08055.
(4) D-Fructose 1,6-bisphosphate <=> Glycerone phosphate + D-Glyceraldehyde 3-phosphate (R01068, EC 4.1.2.13). Catalysed by fructose-bisphosphate aldolase, class II: fbaA (FE251_14400).
(5) Glycerone phosphate <=> D-Glyceraldehyde 3-phosphate. D-Glyceraldehyde 3-phosphate <=> Glycerone phosphate (R01015, EC 5.3.1.1). Catalysed by triosephosphate isomerase (TIM): FE251_07975.
(6) D-Glyceraldehyde 3-phosphate <=> 3-Phospho-D-glyceroyl phosphate. D-Glyceraldehyde 3-phosphate + Orthophosphate + NAD+ <=> 3-Phospho-D-glyceroyl phosphate + NADH + H+ (R01061, EC 1.2.1.12). Catalysed by glyceraldehyde 3-phosphate dehydrogenase (phosphorylating): gap (FE251_07985).
(7) 3-Phospho-D-glyceroyl phosphate <=> 3-Phospho-D-glycerate. ATP + 3-Phospho-D-glycerate <=> ADP + 3-Phospho-D-glyceroyl phosphate (R01512, EC 2.7.2.3). Catalysed by phosphoglycerate kinase: FE251_07980.
(8) 3-Phospho-D-glycerate <=> 2-Phospho-D-glycerate. 2-Phospho-D-glycerate <=> 3-Phospho-D-glycerate (R01518, EC 5.4.2.11). Catalysed by 2,3-bisphosphoglycerate-dependent phosphoglycerate mutase: FE251_01105, FE251_15075.
(9) 2-Phospho-D-glycerate <=> Phosphoenolpyruvate. 2-Phospho-D-glycerate <=> Phosphoenolpyruvate + H2O (R00658, EC 4.2.1.11). Catalysed by enolase 1/2/3: FE251_02255.
(10) Phosphoenolpyruvate <=> Pyruvate. ATP + Pyruvate <=> ADP + Phosphoenolpyruvate (R00200, EC 2.7.1.40). Catalysed by pyruvate kinase: pyk (FE251_08115).

## Histidine biosynthesis, PRPP => histidine (module M00026, complete in this genome)
(1) 5-Phospho-alpha-D-ribose 1-diphosphate <=> 1-(5-Phospho-D-ribosyl)-ATP. 1-(5-Phospho-D-ribosyl)-ATP + Diphosphate <=> ATP + 5-Phospho-alpha-D-ribose 1-diphosphate (R01071, EC 2.4.2.17). Catalysed by ATP phosphoribosyltransferase: FE251_07265.
(2) 1-(5-Phospho-D-ribosyl)-ATP <=> Phosphoribosyl-AMP. 1-(5-Phospho-D-ribosyl)-ATP + H2O <=> Phosphoribosyl-AMP + Diphosphate (R04035, EC 3.6.1.31). Catalysed by phosphoribosyl-ATP pyrophosphohydrolase: FE251_07260.
(3) Phosphoribosyl-AMP <=> 5-(5-Phospho-D-ribosylaminoformimino)-1-(5-phosphoribosyl)-imidazole-4-carboxamide. Phosphoribosyl-AMP + H2O <=> 5-(5-Phospho-D-ribosylaminoformimino)-1-(5-phosphoribosyl)-imidazole-4-carboxamide (R04037, EC 3.5.4.19). Catalysed by phosphoribosyl-AMP cyclohydrolase: hisI (FE251_07100).
(4) 5-(5-Phospho-D-ribosylaminoformimino)-1-(5-phosphoribosyl)-imidazole-4-carboxamide <=> N-(5'-Phospho-D-1'-ribulosylformimino)-5-amino-1-(5''-phospho-D-ribosyl)-4-imidazolecarboxamide (R04640, EC 5.3.1.16). Catalysed by phosphoribosyl isomerase A: priA (FE251_10720).
(5) N-(5'-Phospho-D-1'-ribulosylformimino)-5-amino-1-(5''-phospho-D-ribosyl)-4-imidazolecarboxamide <=> D-erythro-1-(Imidazol-4-yl)glycerol 3-phosphate. N-(5'-Phospho-D-1'-ribulosylformimino)-5-amino-1-(5''-phospho-D-ribosyl)-4-imidazolecarboxamide + L-Glutamine <=> D-erythro-1-(Imidazol-4-yl)glycerol 3-phosphate + 1-(5'-Phosphoribosyl)-5-amino-4-imidazolecarboxamide + L-Glutamate (R04558, EC 4.3.2.10). Catalysed by imidazole glycerol-phosphate synthase subunit HisF: hisF (FE251_07060); imidazole glycerol-phosphate synthase subunit HisH: hisH (FE251_10725).
(6) D-erythro-1-(Imidazol-4-yl)glycerol 3-phosphate <=> 3-(Imidazol-4-yl)-2-oxopropyl phosphate. D-erythro-1-(Imidazol-4-yl)glycerol 3-phosphate <=> 3-(Imidazol-4-yl)-2-oxopropyl phosphate + H2O (R03457, EC 4.2.1.19). Catalysed by imidazoleglycerol-phosphate dehydratase: hisB (FE251_10735).
(7) 3-(Imidazol-4-yl)-2-oxopropyl phosphate <=> L-Histidinol phosphate. L-Histidinol phosphate + 2-Oxoglutarate <=> 3-(Imidazol-4-yl)-2-oxopropyl phosphate + L-Glutamate (R03243, EC 2.6.1.9). Catalysed by histidinol-phosphate aminotransferase: FE251_10740, hisC (FE251_14975).
(8) L-Histidinol phosphate <=> L-Histidinol. L-Histidinol phosphate + H2O <=> L-Histidinol + Orthophosphate (R03013, EC 3.1.3.15). Catalysed by histidinol-phosphatase: hisN (FE251_03360).
(9) L-Histidinol <=> L-Histidinal. L-Histidinol + NAD+ <=> L-Histidinal + NADH + H+ (R03012, EC 1.1.1.23). Catalysed by histidinol dehydrogenase: hisD (FE251_05425).
(10) L-Histidinal <=> L-Histidine. L-Histidinal + H2O + NAD+ <=> L-Histidine + NADH + H+ (R01163, EC 1.1.1.23). Catalysed by histidinol dehydrogenase: hisD.

## Lysine biosynthesis, succinyl-DAP pathway, aspartate => lysine (module M00016, complete in this genome)
(1) L-Aspartate <=> 4-Phospho-L-aspartate. ATP + L-Aspartate <=> ADP + 4-Phospho-L-aspartate (R00480, EC 2.7.2.4). Catalysed by aspartate kinase: FE251_00880.
(2) 4-Phospho-L-aspartate <=> L-Aspartate 4-semialdehyde. L-Aspartate 4-semialdehyde + Orthophosphate + NADP+ <=> 4-Phospho-L-aspartate + NADPH + H+ (R02291, EC 1.2.1.11). Catalysed by aspartate-semialdehyde dehydrogenase: FE251_00885.
(3) L-Aspartate 4-semialdehyde <=> (2S,4S)-4-Hydroxy-2,3,4,5-tetrahydrodipicolinate. L-Aspartate 4-semialdehyde + Pyruvate <=> (2S,4S)-4-Hydroxy-2,3,4,5-tetrahydrodipicolinate + H2O (R10147, EC 4.3.3.7). Catalysed by 4-hydroxy-tetrahydrodipicolinate synthase: dapA (FE251_05105).
(4) (2S,4S)-4-Hydroxy-2,3,4,5-tetrahydrodipicolinate <=> 2,3,4,5-Tetrahydrodipicolinate. 2,3,4,5-Tetrahydrodipicolinate + NAD+ + H2O <=> (2S,4S)-4-Hydroxy-2,3,4,5-tetrahydrodipicolinate + NADH + H+ (R04198, EC 1.17.1.8). Catalysed by 4-hydroxy-tetrahydrodipicolinate reductase: FE251_05090. Alternatively: 2,3,4,5-Tetrahydrodipicolinate + NADP+ + H2O <=> (2S,4S)-4-Hydroxy-2,3,4,5-tetrahydrodipicolinate + NADPH + H+ (R04199, EC 1.17.1.8). Catalysed by 4-hydroxy-tetrahydrodipicolinate reductase: FE251_05090.
(5) 2,3,4,5-Tetrahydrodipicolinate <=> N-Succinyl-2-L-amino-6-oxoheptanedioate. Succinyl-CoA + 2,3,4,5-Tetrahydrodipicolinate + H2O <=> CoA + N-Succinyl-2-L-amino-6-oxoheptanedioate (R04365, EC 2.3.1.117). Catalysed by 2,3,4,5-tetrahydropyridine-2,6-dicarboxylate N-succinyltransferase: dapD (FE251_02725).
(6) N-Succinyl-2-L-amino-6-oxoheptanedioate <=> N-Succinyl-LL-2,6-diaminoheptanedioate. N-Succinyl-LL-2,6-diaminoheptanedioate + 2-Oxoglutarate <=> N-Succinyl-2-L-amino-6-oxoheptanedioate + L-Glutamate (R04475, EC 2.6.1.17). Catalysed by acetylornithine/N-succinyldiaminopimelate aminotransferase: FE251_10625; N-succinyldiaminopimelate aminotransferase: FE251_11390.
(7) N-Succinyl-LL-2,6-diaminoheptanedioate <=> LL-2,6-Diaminoheptanedioate. N-Succinyl-LL-2,6-diaminoheptanedioate + H2O <=> Succinate + LL-2,6-Diaminoheptanedioate (R02734, EC 3.5.1.18). Catalysed by succinyl-diaminopimelate desuccinylase: FE251_03970.
(8) LL-2,6-Diaminoheptanedioate <=> meso-2,6-Diaminoheptanedioate (R02735, EC 5.1.1.7). Catalysed by diaminopimelate epimerase: FE251_05205.
(9) meso-2,6-Diaminoheptanedioate <=> L-Lysine. meso-2,6-Diaminoheptanedioate <=> L-Lysine + CO2 (R00451, EC 4.1.1.20). Catalysed by diaminopimelate decarboxylase: lysA (FE251_12270).

## Methionine biosynthesis, aspartate => homoserine => methionine (module M00017, complete in this genome)
(1) L-Aspartate <=> 4-Phospho-L-aspartate. Reaction R00480 (FE251_00880), as in step 1 of module M00016.
(2) 4-Phospho-L-aspartate <=> L-Aspartate 4-semialdehyde. Reaction R02291 (FE251_00885), as in step 2 of module M00016.
(3) L-Aspartate 4-semialdehyde <=> L-Homoserine. L-Homoserine + NAD+ <=> L-Aspartate 4-semialdehyde + NADH + H+ (R01773, EC 1.1.1.3). Catalysed by homoserine dehydrogenase: FE251_12260. Alternatively: L-Homoserine + NADP+ <=> L-Aspartate 4-semialdehyde + NADPH + H+ (R01775, EC 1.1.1.3). Catalysed by homoserine dehydrogenase: FE251_12260.
(4) L-Homoserine <=> O-Succinyl-L-homoserine. Succinyl-CoA + L-Homoserine <=> CoA + O-Succinyl-L-homoserine (R01777, EC 2.3.1.46). Catalysed by homoserine O-acetyltransferase/O-succinyltransferase: FE251_13980.
(5) O-Succinyl-L-homoserine <=> L-Cystathionine. O-Succinyl-L-homoserine + L-Cysteine <=> L-Cystathionine + Succinate (R03260, EC 2.5.1.48). Catalysed by cystathionine gamma-synthase: FE251_11015.
(6) From the product of step 3: L-Homoserine <=> O-Phospho-L-homoserine. ATP + L-Homoserine <=> ADP + O-Phospho-L-homoserine (R01771, EC 2.7.1.39). Catalysed by homoserine kinase: FE251_12250.
(7) O-Phospho-L-homoserine <=> L-Cystathionine. Reaction R13363.
(8) L-Cystathionine <=> L-Homocysteine. L-Cystathionine + H2O <=> L-Homocysteine + Ammonia + Pyruvate (R01286, EC 4.4.1.13). Catalysed by cysteine-S-conjugate beta-lyase: FE251_11455.
(9) L-Homocysteine <=> L-Methionine. 5-Methyltetrahydropteroyltri-L-glutamate + L-Homocysteine <=> Tetrahydropteroyltri-L-glutamate + L-Methionine (R04405, EC 2.1.1.14). Catalysed by 5-methyltetrahydropteroyltriglutamate--homocysteine methyltransferase: metE (FE251_00350), FE251_01725.

## C5 isoprenoid biosynthesis, non-mevalonate pathway (module M00096, complete in this genome)
(1) D-Glyceraldehyde 3-phosphate + Pyruvate <=> 1-Deoxy-D-xylulose 5-phosphate. Pyruvate + D-Glyceraldehyde 3-phosphate <=> 1-Deoxy-D-xylulose 5-phosphate + CO2 (R05636, EC 2.2.1.7). Catalysed by 1-deoxy-D-xylulose-5-phosphate synthase: dxs (FE251_08620).
(2) 1-Deoxy-D-xylulose 5-phosphate <=> 2-C-Methyl-D-erythritol 4-phosphate. 2-C-Methyl-D-erythritol 4-phosphate + NADP+ <=> 1-Deoxy-D-xylulose 5-phosphate + NADPH + H+ (R05688, EC 1.1.1.267). Catalysed by 1-deoxy-D-xylulose-5-phosphate reductoisomerase: FE251_04995.
(3) 2-C-Methyl-D-erythritol 4-phosphate <=> 4-(Cytidine 5'-diphospho)-2-C-methyl-D-erythritol. 2-C-Methyl-D-erythritol 4-phosphate + CTP <=> 4-(Cytidine 5'-diphospho)-2-C-methyl-D-erythritol + Diphosphate (R05633, EC 2.7.7.60). Catalysed by 2-C-methyl-D-erythritol 4-phosphate cytidylyltransferase: FE251_01140.
(4) 4-(Cytidine 5'-diphospho)-2-C-methyl-D-erythritol <=> 2-Phospho-4-(cytidine 5'-diphospho)-2-C-methyl-D-erythritol. 4-(Cytidine 5'-diphospho)-2-C-methyl-D-erythritol + ATP <=> 2-Phospho-4-(cytidine 5'-diphospho)-2-C-methyl-D-erythritol + ADP (R05634, EC 2.7.1.148). Catalysed by 4-diphosphocytidyl-2-C-methyl-D-erythritol kinase: FE251_02160.
(5) 2-Phospho-4-(cytidine 5'-diphospho)-2-C-methyl-D-erythritol <=> 2-C-Methyl-D-erythritol 2,4-cyclodiphosphate. 2-Phospho-4-(cytidine 5'-diphospho)-2-C-methyl-D-erythritol <=> 2-C-Methyl-D-erythritol 2,4-cyclodiphosphate + CMP (R05637, EC 4.6.1.12). Catalysed by 2-C-methyl-D-erythritol 2,4-cyclodiphosphate synthase: FE251_01145.
(6) 2-C-Methyl-D-erythritol 2,4-cyclodiphosphate <=> 1-Hydroxy-2-methyl-2-butenyl 4-diphosphate. 2-C-Methyl-D-erythritol 2,4-cyclodiphosphate + 2 Reduced ferredoxin <=> 1-Hydroxy-2-methyl-2-butenyl 4-diphosphate + H2O + 2 Oxidized ferredoxin (R08689, EC 1.17.7.1). Catalysed by (E)-4-hydroxy-3-methylbut-2-enyl-diphosphate synthase: ispG (FE251_05005). Alternatively: 1-Hydroxy-2-methyl-2-butenyl 4-diphosphate + H2O + Oxidized flavodoxin <=> 2-C-Methyl-D-erythritol 2,4-cyclodiphosphate + Reduced flavodoxin (R10859, EC 1.17.7.3). Catalysed by (E)-4-hydroxy-3-methylbut-2-enyl-diphosphate synthase: ispG.
(7) 1-Hydroxy-2-methyl-2-butenyl 4-diphosphate <=> Isopentenyl diphosphate. 1-Hydroxy-2-methyl-2-butenyl 4-diphosphate + 2 Reduced ferredoxin + 2 H+ <=> Isopentenyl diphosphate + 2 Oxidized ferredoxin + H2O (R05884, EC 1.17.7.4). Catalysed by 4-hydroxy-3-methylbut-2-en-1-yl diphosphate reductase: FE251_02450.
(8) Isopentenyl diphosphate <=> Dimethylallyl diphosphate (R01123, EC 5.3.3.2). Catalysed by isopentenyl-diphosphate Delta-isomerase: FE251_01780.

## Deoxyribonucleotide biosynthesis, ADP/GDP/CDP/UDP => dATP/dGTP/dCTP/dUTP (module M00053, complete in this genome)
(1) ADP <=> dADP. dADP + Thioredoxin disulfide + H2O <=> Thioredoxin + ADP (R02017, EC 1.17.4.1). Catalysed by ribonucleoside-diphosphate reductase alpha chain: nrdE (FE251_00220); ribonucleoside-diphosphate reductase beta chain: nrdF (FE251_00225).
(2) dADP <=> dATP. ATP + dADP <=> ADP + dATP (R01137, EC 2.7.4.6). Catalysed by nucleoside-diphosphate kinase: FE251_04790.
(3) New starting compound: GDP <=> dGDP. dGDP + Thioredoxin disulfide + H2O <=> GDP + Thioredoxin (R02019, EC 1.17.4.1). Catalysed by ribonucleoside-diphosphate reductase alpha chain: nrdE; ribonucleoside-diphosphate reductase beta chain: nrdF.
(4) dGDP <=> dGTP. ATP + dGDP <=> ADP + dGTP (R01857, EC 2.7.4.6). Catalysed by nucleoside-diphosphate kinase: FE251_04790.
(5) New starting compound: CDP <=> dCDP. dCDP + Thioredoxin disulfide + H2O <=> Thioredoxin + CDP (R02024, EC 1.17.4.1). Catalysed by ribonucleoside-diphosphate reductase alpha chain: nrdE; ribonucleoside-diphosphate reductase beta chain: nrdF.
(6) dCDP <=> dCTP. ATP + dCDP <=> ADP + dCTP (R02326, EC 2.7.4.6). Catalysed by nucleoside-diphosphate kinase: FE251_04790.
(7) New starting compound: UDP <=> dUDP. dUDP + Thioredoxin disulfide + H2O <=> Thioredoxin + UDP (R02018, EC 1.17.4.1). Catalysed by ribonucleoside-diphosphate reductase alpha chain: nrdE; ribonucleoside-diphosphate reductase beta chain: nrdF.
(8) dUDP <=> dUTP. ATP + dUDP <=> ADP + dUTP (R02331, EC 2.7.4.6). Catalysed by nucleoside-diphosphate kinase: FE251_04790.

## UDP-MurNAc biosynthesis, Fru-6P => UDP-MurNAc (module M00995, complete in this genome)
(1) D-Fructose 6-phosphate <=> D-Glucosamine 6-phosphate. L-Glutamine + D-Fructose 6-phosphate <=> L-Glutamate + D-Glucosamine 6-phosphate (R00768, EC 2.6.1.16). Catalysed by glutamine---fructose-6-phosphate transaminase (isomerizing): glmS (FE251_12995).
(2) D-Glucosamine 6-phosphate <=> alpha-D-Glucosamine 1-phosphate. alpha-D-Glucosamine 1-phosphate <=> D-Glucosamine 6-phosphate (R02060, EC 5.4.2.10). Catalysed by phosphoglucosamine mutase: FE251_13010.
(3) alpha-D-Glucosamine 1-phosphate <=> N-Acetyl-alpha-D-glucosamine 1-phosphate. Acetyl-CoA + alpha-D-Glucosamine 1-phosphate <=> CoA + N-Acetyl-alpha-D-glucosamine 1-phosphate (R05332, EC 2.3.1.157). Catalysed by bifunctional UDP-N-acetylglucosamine pyrophosphorylase / glucosamine-1-phosphate N-acetyltransferase: glmU (FE251_02205).
(4) N-Acetyl-alpha-D-glucosamine 1-phosphate <=> UDP-N-acetyl-alpha-D-glucosamine. UTP + N-Acetyl-alpha-D-glucosamine 1-phosphate <=> Diphosphate + UDP-N-acetyl-alpha-D-glucosamine (R00416, EC 2.7.7.23). Catalysed by bifunctional UDP-N-acetylglucosamine pyrophosphorylase / glucosamine-1-phosphate N-acetyltransferase: glmU.
(5) UDP-N-acetyl-alpha-D-glucosamine <=> UDP-N-acetyl-3-(1-carboxyvinyl)-D-glucosamine. Phosphoenolpyruvate + UDP-N-acetyl-alpha-D-glucosamine <=> UDP-N-acetyl-3-(1-carboxyvinyl)-D-glucosamine + Orthophosphate (R00660, EC 2.5.1.7). Catalysed by UDP-N-acetylglucosamine 1-carboxyvinyltransferase: murA (FE251_11065).
(6) UDP-N-acetyl-3-(1-carboxyvinyl)-D-glucosamine <=> UDP-N-acetylmuramate. UDP-N-acetylmuramate + NAD+ <=> UDP-N-acetyl-3-(1-carboxyvinyl)-D-glucosamine + NADH + H+ (R03191, EC 1.3.1.98). Catalysed by UDP-N-acetylmuramate dehydrogenase: FE251_13425. Alternatively: UDP-N-acetylmuramate + NADP+ <=> UDP-N-acetyl-3-(1-carboxyvinyl)-D-glucosamine + NADPH + H+ (R03192, EC 1.3.1.98). Catalysed by UDP-N-acetylmuramate dehydrogenase: FE251_13425.

## Pyrimidine deoxyribonucleotide biosynthesis, UDP => dTTP (module M00938, complete in this genome)
(1) UDP <=> dUDP. Reaction R02018 (nrdE, nrdF), as in step 7 of module M00053.
(2) dUDP <=> dUTP. Reaction R02331 (FE251_04790), as in step 8 of module M00053.
(3) dUTP <=> dUMP. dUTP + H2O <=> dUMP + Diphosphate (R02100, EC 3.6.1.23). Catalysed by dUTP diphosphatase: FE251_08670.
(4) dUMP <=> dTMP. dUMP + 5,10-Methylenetetrahydrofolate <=> Dihydrofolate + dTMP (R02101, EC 2.1.1.45). Catalysed by thymidylate synthase: FE251_04170.
(5) dTMP <=> dTDP. ATP + dTMP <=> ADP + dTDP (R02094, EC 2.7.4.9). Catalysed by dTMP kinase: tmk (FE251_01080).
(6) dTDP <=> dTTP. ATP + dTDP <=> ADP + dTTP (R02093, EC 2.7.4.6). Catalysed by nucleoside-diphosphate kinase: FE251_04790.

## Ornithine-ammonia cycle (module M00978, complete in this genome)
(1) Ammonia <=> L-Glutamine. ATP + L-Glutamate + Ammonia <=> ADP + Orthophosphate + L-Glutamine (R00253, EC 6.3.1.2). Catalysed by glutamine synthetase: glnA (FE251_09010), glnA (FE251_09035).
(2) L-Glutamine <=> Carbamoyl phosphate. 2 ATP + L-Glutamine + HCO3- + H2O <=> 2 ADP + Orthophosphate + L-Glutamate + Carbamoyl phosphate (R00575, EC 6.3.5.5). Catalysed by carbamoyl-phosphate synthase large subunit: carB (FE251_07185), FE251_11490; carbamoyl-phosphate synthase small subunit: carA (FE251_07180).
(3) Carbamoyl phosphate <=> L-Citrulline. Carbamoyl phosphate + L-Ornithine <=> Orthophosphate + L-Citrulline (R01398, EC 2.1.3.3). Catalysed by ornithine carbamoyltransferase: argF (FE251_10620).
(4) L-Citrulline <=> N-(L-Arginino)succinate. ATP + L-Citrulline + L-Aspartate <=> AMP + Diphosphate + N-(L-Arginino)succinate (R01954, EC 6.3.4.5). Catalysed by argininosuccinate synthase: FE251_10610.
(5) N-(L-Arginino)succinate <=> L-Arginine. N-(L-Arginino)succinate <=> Fumarate + L-Arginine (R01086, EC 4.3.2.1). Catalysed by argininosuccinate lyase: argH (FE251_10605).
(6) L-Arginine <=> CO2 + Ammonia. L-Arginine + 2 H2O <=> L-Ornithine + CO2 + 2 Ammonia (R13308, EC 3.5.3.27). Catalysed by arginine dihydrolase: FE251_01840.

## Ornithine biosynthesis, glutamate => ornithine (module M00028, complete in this genome)
(1) L-Glutamate <=> N-Acetyl-L-glutamate. Acetyl-CoA + L-Glutamate <=> CoA + N-Acetyl-L-glutamate (R00259, EC 2.3.1.1). Catalysed by amino-acid N-acetyltransferase: FE251_13850; glutamate N-acetyltransferase / amino-acid N-acetyltransferase: argJ (FE251_10635).
(2) N-Acetyl-L-glutamate <=> N-Acetyl-L-glutamate 5-phosphate. ATP + N-Acetyl-L-glutamate <=> ADP + N-Acetyl-L-glutamate 5-phosphate (R02649, EC 2.7.2.8). Catalysed by acetylglutamate kinase: argB (FE251_10630).
(3) N-Acetyl-L-glutamate 5-phosphate <=> N-Acetyl-L-glutamate 5-semialdehyde. N-Acetyl-L-glutamate 5-semialdehyde + Orthophosphate + NADP+ <=> N-Acetyl-L-glutamate 5-phosphate + NADPH + H+ (R03443, EC 1.2.1.38). Catalysed by N-acetyl-gamma-glutamyl-phosphate reductase: FE251_10640.
(4) N-Acetyl-L-glutamate 5-semialdehyde <=> N-Acetylornithine. N-Acetylornithine + 2-Oxoglutarate <=> N-Acetyl-L-glutamate 5-semialdehyde + L-Glutamate (R02283, EC 2.6.1.11). Catalysed by acetylornithine/N-succinyldiaminopimelate aminotransferase: FE251_10625.
(5) N-Acetylornithine <=> L-Ornithine. N-Acetylornithine + L-Glutamate <=> L-Ornithine + N-Acetyl-L-glutamate (R02282, EC 2.3.1.35). Catalysed by glutamate N-acetyltransferase / amino-acid N-acetyltransferase: argJ.

## Guanine ribonucleotide biosynthesis, IMP => GDP,GTP (module M00050, complete in this genome)
(1) IMP <=> Xanthosine 5'-phosphate. IMP + NAD+ + H2O <=> Xanthosine 5'-phosphate + NADH + H+ (R01130, EC 1.1.1.205). Catalysed by IMP dehydrogenase: FE251_12900, guaB (FE251_12915).
(2) Xanthosine 5'-phosphate <=> GMP. ATP + Xanthosine 5'-phosphate + Ammonia <=> AMP + Diphosphate + GMP (R01230, EC 6.3.5.2). Catalysed by GMP synthase (glutamine-hydrolysing): FE251_00825, guaA (FE251_12785). Alternatively: ATP + Xanthosine 5'-phosphate + L-Glutamine + H2O <=> AMP + Diphosphate + GMP + L-Glutamate (R01231, EC 6.3.5.2). Catalysed by GMP synthase (glutamine-hydrolysing): FE251_00825, guaA.
(3) GMP <=> GDP. ATP + GMP <=> ADP + GDP (R00332, EC 2.7.4.8). Catalysed by guanylate kinase: FE251_07200.
(4) GDP <=> GTP. ATP + GDP <=> ADP + GTP (R00330, EC 2.7.4.6). Catalysed by nucleoside-diphosphate kinase: FE251_04790.

## Pyrimidine ribonucleotide biosynthesis, UMP => UDP/UTP,CDP/CTP (module M00052, complete in this genome)
(1) UMP <=> UDP. ATP + UMP <=> ADP + UDP (R00158, EC 2.7.4.22). Catalysed by uridylate kinase: FE251_04970.
(2) UDP <=> UTP. ATP + UDP <=> ADP + UTP (R00156, EC 2.7.4.6). Catalysed by nucleoside-diphosphate kinase: FE251_04790.
(3) UTP <=> CTP. ATP + UTP + Ammonia <=> ADP + Orthophosphate + CTP (R00571, EC 6.3.4.2). Catalysed by CTP synthase: FE251_10515. Alternatively: ATP + UTP + L-Glutamine + H2O <=> ADP + Orthophosphate + CTP + L-Glutamate (R00573, EC 6.3.4.2). Catalysed by CTP synthase: FE251_10515.
(4) CTP <=> CDP. ATP + CDP <=> ADP + CTP (R00570, EC 2.7.4.6). Catalysed by nucleoside-diphosphate kinase: FE251_04790.

## Coenzyme A biosynthesis, pantothenate => CoA (module M00120, complete in this genome)
(1) Pantothenate <=> D-4'-Phosphopantothenate. ATP + Pantothenate <=> ADP + D-4'-Phosphopantothenate (R03018, EC 2.7.1.33). Catalysed by type I pantothenate kinase: FE251_13000.
(2) D-4'-Phosphopantothenate <=> (R)-4'-Phosphopantothenoyl-L-cysteine. CTP + D-4'-Phosphopantothenate + L-Cysteine <=> CMP + Diphosphate + (R)-4'-Phosphopantothenoyl-L-cysteine (R04231, EC 6.3.2.5). Catalysed by phosphopantothenoylcysteine decarboxylase / phosphopantothenate---cysteine ligase: coaBC (FE251_07210).
(3) (R)-4'-Phosphopantothenoyl-L-cysteine <=> Pantetheine 4'-phosphate. (R)-4'-Phosphopantothenoyl-L-cysteine <=> Pantetheine 4'-phosphate + CO2 (R03269, EC 4.1.1.36). Catalysed by phosphopantothenoylcysteine decarboxylase / phosphopantothenate---cysteine ligase: coaBC.
(4) Pantetheine 4'-phosphate <=> Dephospho-CoA. ATP + Pantetheine 4'-phosphate <=> Diphosphate + Dephospho-CoA (R03035, EC 2.7.7.3). Catalysed by pantetheine-phosphate adenylyltransferase: coaD (FE251_10910).
(5) Dephospho-CoA <=> CoA. ATP + Dephospho-CoA <=> ADP + CoA (R00130, EC 2.7.1.24). Catalysed by dephospho-CoA kinase: FE251_08035.

## Adenine ribonucleotide biosynthesis, IMP => ADP,ATP (module M00049, complete in this genome)
(1) IMP <=> N6-(1,2-Dicarboxyethyl)-AMP. GTP + IMP + L-Aspartate <=> GDP + Orthophosphate + N6-(1,2-Dicarboxyethyl)-AMP (R01135, EC 6.3.4.4). Catalysed by adenylosuccinate synthase: FE251_14375.
(2) N6-(1,2-Dicarboxyethyl)-AMP <=> AMP. N6-(1,2-Dicarboxyethyl)-AMP <=> Fumarate + AMP (R01083, EC 4.3.2.2). Catalysed by adenylosuccinate lyase: purB.
(3) AMP <=> ADP. ATP + AMP <=> 2 ADP (R00127, EC 2.7.4.3). Catalysed by adenylate kinase: FE251_13230.
(4) ADP <=> ATP. ATP + NDP <=> ADP + Nucleoside triphosphate (R00331, EC 2.7.4.6). Catalysed by nucleoside-diphosphate kinase: FE251_04790.

## UDP-Glc biosynthesis, Glc => UDP-Glc (module M00549, complete in this genome)
(1) alpha-D-Glucose <=> alpha-D-Glucose 6-phosphate. Reaction R01786 (FE251_03465, FE251_08850), as in step 1 of module M00001. Alternatively: Reaction R02189 (FE251_06035, FE251_13035), as in step 1 of module M00001.
(2) alpha-D-Glucose 6-phosphate <=> D-Glucose 1-phosphate. D-Glucose 1-phosphate <=> alpha-D-Glucose 6-phosphate (R00959, EC 5.4.2.2). Catalysed by phosphoglucomutase: FE251_00485.
